A KEGG organism pathway
Organism: Pseudomonas bijieensis (Prokaryotes > Bacteria > other Gammaproteobacteria > Pseudomonas)
The steps and any description are KEGG's general ones. This genome's genes are matched to them by orthology.

Reaction sequence 1:
1) Sulfate => Adenylyl sulfate. ATP + Sulfate <=> Diphosphate + Adenylyl sulfate (R00529, EC 2.7.7.4). Catalysed by bifunctional enzyme CysN/CysC: cysN (GN234_23365); sulfate adenylyltransferase subunit 2: cysD (GN234_23360).
2) Adenylyl sulfate => 3'-Phosphoadenylyl sulfate. ATP + Adenylyl sulfate <=> ADP + 3'-Phosphoadenylyl sulfate (R00509, EC 2.7.1.25). Catalysed by adenylylsulfate kinase: cysC (GN234_15535); bifunctional enzyme CysN/CysC: cysN.
3) 3'-Phosphoadenylyl sulfate => Sulfite. Thioredoxin + 3'-Phosphoadenylyl sulfate <=> Thioredoxin disulfide + Sulfite + Adenosine 3',5'-bisphosphate (R02021, EC 1.8.4.8). Catalysed by phosphoadenosine phosphosulfate reductase: GN234_27350.
4) Sulfite => Hydrogen sulfide. Hydrogen sulfide + 3 NADP+ + 3 H2O <=> Sulfite + 3 NADPH + 3 H+ (R00858, EC 1.8.1.2). Catalysed by sulfite reductase (NADPH) hemoprotein beta-component: GN234_07370.

Further reactions:
Thiosulfate => Sulfate. Thiosulfate + 5 H2O + 8 Ferricytochrome c <=> 2 Sulfate + 8 Ferrocytochrome c + 10 H+ (R10151). Catalysed by sulfur-oxidizing protein SoxY: GN234_02095.
Hydrogen sulfide => L-Cysteine. O-Acetyl-L-serine + Hydrogen sulfide <=> L-Cysteine + Acetate (R00897, EC 2.5.1.47). Catalysed by cysteine synthase: cysK (GN234_10880).

This pathway is Sulfur cycle - Pseudomonas bijieensis.
KEGG pathway pbz01320
Class: Pathway map

Modules complete in this genome:
Cysteine biosynthesis, serine => cysteine (M00021)
